A KEGG organism pathway
Organism: Chlamydia trachomatis K/SotonK1 (Prokaryotes > Bacteria > Chlamydiota > Chlamydia)
Derived from the reference map by orthology, which does not show that the pathway is active here.

[Interactions and regulation (reference wiring, genes placed by orthology)]
SOTONK1_00562 [lpxA] activates KDO2-lipid A.

[Genes]
SOTONK1_00277: N-acetylmuramoyl-l-alanine amidase I [K01448; EC 3.5.1.28]
SOTONK1_00879: serine endoprotease [K04771; EC 3.4.21.107]
SOTONK1_00562: UDP-N-acetylglucosamine acyltransferase [K00677; EC 2.3.1.129]

The pathway described above: Cationic antimicrobial peptide (CAMP) resistance - Chlamydia trachomatis K/SotonK1
KEGG pathway ctrk01503
Class: Human Diseases > Drug resistance: antimicrobial

Cationic antimicrobial peptides (CAMPs) play an important role in host defense against microbial infection and are key components of the innate immune response. These are found among all classes of life ranging from prokaryotes to humans. In addition to the natural peptides, thousands of synthetic variants have been produced. CAMPs weaken the integrity of the bacterial inner and outer membranes and subsequently kill bacterial cells. On the other hand, bacteria have developed a number of mechanisms against CAMPs. These resistance mechanisms include decreased affinity to CAMPs by substitution of anionic cell surface constituents with cationic molecules; biosynthesis and crosslinking of cell envelope components; external trapping mechanisms that bind or neutralize the CAMPs by direct secretion of proteins, or the release of CAMPs binding molecules from the host cell surface; membrane efflux pumps; and production of peptidases.
